One subsystem of Pseudomonas_aeruginosa_RMI_SEED_model (liaochen1988/Source_code_for_Pseudomonas_Metabolomics_Paper), a genome-scale metabolic model of Pseudomonas aeruginosa: 7 reactions and 10 genes.
The model file names no subsystems; reactions are grouped by the subsystem or pathway that their identifiers have in BiGG, VMH, KEGG or MetaCyc, so a group may be only a fragment of its pathway.

1. chenodeoxycholoyltaurine amidohydrolase, EC 3.5.1.24, 3.5.1.74
   H2O + Taurochenodeoxycholate ⇌ Taurine + Chenodiol  (cytosol_0)
   Genes: fig|287.6626.peg.5845 or fig|287.6626.peg.6469 or fig|287.6626.peg.5397 or fig|287.6626.peg.6415

2. Taurocholate amidohydrolase, EC 3.5.1.24
   H2O + Taurocholate ⇌ Taurine + Cholate  (cytosol_0)
   Genes: fig|287.6626.peg.5845 or fig|287.6626.peg.6469 or fig|287.6626.peg.5397 or fig|287.6626.peg.6415

3. choloyl-CoA hydrolase, EC 3.1.2.27
   H2O + Choloyl-CoA ⇌ CoA + 2 H+ + Cholate  (cytosol_0)
   Genes: fig|287.6626.peg.5465

4. Glycocholate amidohydrolase, EC 3.5.1.24
   H2O + Glycocholate ⇌ Glycine + Cholate  (cytosol_0)
   Genes: fig|287.6626.peg.5397 or fig|287.6626.peg.5845 or fig|287.6626.peg.6469 or fig|287.6626.peg.6415

5. Glycochenodeoxycholate amidohydrolase, EC 3.5.1.24
   H2O + Glycochenodeoxycholate ⇌ Glycine + Chenodiol  (cytosol_0)
   Genes: fig|287.6626.peg.6415 or fig|287.6626.peg.5397 or fig|287.6626.peg.5845 or fig|287.6626.peg.6469

6. 3alpha 7alpha 12alpha 24 tetrahydroxy 5beta cholestanoyl CoA NAD oxidoreductase, EC 1.1.1.35
   NAD + 3alpha,7alpha,12alpha,24-Tetrahydroxy-5beta-cholestanoyl-CoA ⇌ NADH + H+ + 3alpha,7alpha,12alpha-Trihydroxy-5beta-24-oxocholestanoyl-CoA  (cytosol_0)
   Genes: fig|287.6626.peg.6104 or fig|287.6626.peg.4336 or fig|287.6626.peg.2122 or fig|287.6626.peg.2835 or fig|287.6626.peg.4451

7. 3alpha 7alpha 24 trihydroxy 5beta cholestanoyl CoA NAD oxidoreductase, EC 1.1.1.35
   NAD + 3alpha,7alpha,24-Trihydroxy-5beta-cholestanoyl-CoA ⇌ NADH + H+ + 3alpha,7alpha-Dihydroxy-5beta-24-oxocholestanoyl-CoA  (cytosol_0)
   Genes: fig|287.6626.peg.4336 or fig|287.6626.peg.6104 or fig|287.6626.peg.4451 or fig|287.6626.peg.2122 or fig|287.6626.peg.2835

Subsystem: Primary bile acid biosynthesis